One subsystem of Homo sapiens (draeger-lab/SBTabEditor), a genome-scale metabolic model of Homo sapiens: 14 reactions and 10 genes.

1. ATP:pantetheine 4'-phosphotransferase, EC 2.7.1.33, 2.7.1.34
   ATP + Pantetheine => ADP + H+ + Pantetheine 4'-phosphate  (cytosol)
   Genes: PANK1 or PANK3 or PANK2 or PANK4

2. Pyrophasphatase (dephospho-CoA), EC 3.6.1.9
   Dephospho-CoA + H2O <=> AMP + 2 H+ + Pantetheine 4'-phosphate  (cytosol)
   Genes: ENPP3 or ENPP1

3. Pantetheine-phosphate adenylyltransferase, EC 2.7.7.3
   ATP + H+ + Pantetheine 4'-phosphate => Dephospho-CoA + Diphosphate  (cytosol)
   Genes: COASY

4. Dephospho-CoA kinase, EC 2.7.1.24
   ATP + Dephospho-CoA => ADP + CoA + H+  (cytosol)
   Genes: COASY

5. ATP:pantothenate 4-phosphotransferase Pantothenate and CoA biosynthesis EC:2.7.1.33, EC 2.7.1.34
   ATP + Pantetheine => ADP + H+ + Pantetheine 4'-phosphate  (mitochondria)
   Genes: PANK1 or PANK3 or PANK2 or PANK4

6. Panthetheine phosphate adenylyltransferase, EC 2.7.7.3
   ATP + H+ + Pantetheine 4'-phosphate => Dephospho-CoA + Diphosphate  (mitochondria)
   Genes: COASY

7. Dephospho CoA kinase  mitochondrial, EC 2.7.1.24
   ATP + Dephospho-CoA => ADP + CoA + H+  (mitochondria)
   Genes: COASY

8. 3-hydroxyisobutyryl-Coenzyme A hydrolase (mitochondrial), EC 3.1.2.4
   3-Hydroxypropionyl-CoA + H2O => 3-Hydroxypropanoate + CoA + H+  (mitochondria)
   Genes: HIBCH

9. Pyrophasphatase (dephospho-CoA, extracellular), EC 3.6.1.9
   Dephospho-CoA + H2O => AMP + 2 H+ + Pantetheine 4'-phosphate  (extracellular space)

10. Phosphatase, Extracellular, EC 3.1.3.-
   H2O + Pantetheine 4'-phosphate => Phosphate + Pantetheine  (extracellular space)

11. Pantothenate kinase, EC 2.7.1.33
   ATP + (R)-Pantothenate => D-4'-Phosphopantothenate + ADP + H+  (cytosol)
   Genes: PANK2 or PANK1 or PANK1 or PANK2 or PANK3 or PANK1 or PANK2 or PANK2 or PANK4

12. 4'-Phosphopantothenate:L-cysteine ligase, EC 6.3.2.-, 6.3.2.5
   D-4'-Phosphopantothenate + ATP + L-Cysteine => N-((R)-4-Phosphopantothenoyl)-L-cysteine + AMP + H+ + Diphosphate  (cytosol)
   Genes: PPCS

13. Phosphopantothenoylcysteine decarboxylase, EC 4.1.1.36
   N-((R)-4-Phosphopantothenoyl)-L-cysteine + H+ => CO2 + Pantetheine 4'-phosphate  (cytosol)
   Genes: PPCDC

14. Phosphopantothenate-cysteine ligase, EC 6.3.2.5
   D-4'-Phosphopantothenate + CTP + L-Cysteine => N-((R)-4-Phosphopantothenoyl)-L-cysteine + CMP + H+ + Diphosphate  (cytosol)
   Genes: PPCS

Genes: COASY, PANK1, PANK3, PANK2, PANK4, ENPP3, ENPP1, HIBCH, PPCDC, PPCS

Subsystem: CoA synthesis